v4.1.2 (JBiaggi/GECKO): Phosphatidylinositol signaling system
Organism: Yarrowia lipolytica
25 reactions and 8 genes.

- 3.60898 prot_Q6C1R8 + 4-diphospho-1D-myo-inositol pentakisphosphate + ATP + 2 H+ → 4,5-bis(diphospho)-1D-myo-inositol tetrakisphosphate + ADP + H2O in the cytoplasm. 4PP-IP5 pyrophosphorylation to 4,5-PP2-IP4 (EC 2.7.4.21), encoded by YALI0F14025g. PMID 17412958. Reaction included due to orthology with S. cerevisiae gene, added by getModelFromHomology
- 3.55927 prot_Q6C1R8 + ATP + H+ + myo-inositol hexakisphosphate → 5-diphospho-1D-myo-inositol pentakisphosphate + ADP in the cytoplasm. 5-diphosphoinositol-1,2,3,4,6-pentakisphosphate synthase (EC 2.7.4.21), encoded by YALI0F14025g. PMID 11956213. Reaction included due to orthology with S. cerevisiae gene, added by getModelFromHomology
- 3.60898 prot_Q6C1R8 + 6-diphospho-1D-myo-inositol pentakisphosphate + ATP + 2 H+ → 5,6-bis(diphospho)-1D-myo-inositol tetrakisphosphate + ADP + H2O in the cytoplasm. 6PP-IP5 pyrophosphorylation to 5,6-PP2-IP4 (EC 2.7.4.21), encoded by YALI0F14025g. PMID 17412958. Reaction included due to orthology with S. cerevisiae gene, added by getModelFromHomology
- 3.77354 prot_Q6C1R8 + ATP + 5 H+ + myo-inositol 1,3,4,5,6-pentakisphosphate + 2 phosphate → 5,6-bis(diphospho)-1D-myo-inositol tetrakisphosphate + ADP + 2 H2O in the cytoplasm. diphosphoinositol-1,3,4,6-tetrakisphosphate synthase (EC 2.7.4.21), encoded by YALI0F14025g. PMID 11956213. Reaction included due to orthology with S. cerevisiae gene, added by getModelFromHomology
- 3.71582 prot_Q6CAB0 + 1D-myo-inositol 1-phosphate + H2O → myo-inositol + phosphate in the cytoplasm. myo-inositol 1-phosphatase (EC 3.1.3.25), encoded by YALI0D04378g. PMID 10844654. Reaction included due to orthology and bidirectional BLAST with S. cerevisiae gene, added by getModelFromHomology
- 1-phosphatidyl-1D-myo-inositol 4,5-bisphosphate + 0.0343943 prot_Q6CD33 + H2O → diglyceride + H+ + 1D-myo-inositol 1,4,5-trisphosphate in the cytoplasm. PI 4,5-P2 phospholipase C (EC 3.1.4.11), encoded by YALI0C04180g. PMID 17382260. Reaction included due to bidirectional BLAST with S. cerevisiae gene, collapsed lipid metabolism
- 1-phosphatidyl-1D-myo-inositol 4,5-bisphosphate [nucleus] + 0.0343943 prot_Q6CD33 [cytoplasm] + H2O [nucleus] → diglyceride [nucleus] + 1D-myo-inositol 1,4,5-trisphosphate [nucleus] + H+ [nucleus]. PI 4,5-P2 phospholipase C (EC 3.1.4.11), encoded by YALI0C04180g. PMID 17382260. Reaction included due to bidirectional BLAST with S. cerevisiae gene, collapsed lipid metabolism
- 222.194 prot_Q6CF09 [cytoplasm] + 1D-myo-inositol 1,4,5-trisphosphate [nucleus] + ATP [nucleus] + H+ [nucleus] → 1D-myo-inositol 1,4,5,6-tetrakisphosphate [nucleus] + ADP [nucleus]. inositol-1,4,5-triphosphate 6-kinase, nucleus (EC 2.7.1.151), encoded by YALI0B11286g. PMID 11956213. Reaction included due to orthology with S. cerevisiae gene, added by getModelFromHomology
- 225.407 prot_Q6CF09 [cytoplasm] + 1D-myo-inositol 1,4,5,6-tetrakisphosphate [nucleus] + ATP [nucleus] + H+ [nucleus] → ADP [nucleus] + myo-inositol 1,3,4,5,6-pentakisphosphate [nucleus]. inositol-1,4,5,6- tetrakisphosphate 3-kinase, nucleus (EC 2.7.1.151), encoded by YALI0B11286g. PMID 11956213. Reaction included due to orthology with S. cerevisiae gene, added by getModelFromHomology
- 0.293203 prot_Q6C6Q7 [cytoplasm] + ATP [nucleus] + H+ [nucleus] + myo-inositol 1,3,4,5,6-pentakisphosphate [nucleus] → ADP [nucleus] + myo-inositol hexakisphosphate [nucleus]. inositol-1,3,4,5,6-pentakisphosphate 2-kinase (EC 2.7.1.158), encoded by YALI0E07161g. PMID 10960485. Reaction curated in iYali4.0
- 222.194 prot_Q6CF09 [cytoplasm] + 1D-myo-inositol 1,4,5-trisphosphate [nucleus] + ATP [nucleus] + H+ [nucleus] → 1D-myo-inositol 1,3,4,5-tetrakisphosphate [nucleus] + ADP [nucleus]. inositol-1,4,5-trisphosphate 3-kinase, nucleus (EC 2.7.1.151), encoded by YALI0B11286g. PMID 11956213. Reaction included due to orthology with S. cerevisiae gene, added by getModelFromHomology
- 230.65 prot_Q6CF09 [cytoplasm] + 1D-myo-inositol 1,3,4,5-tetrakisphosphate [nucleus] + ATP [nucleus] + H+ [nucleus] → ADP [nucleus] + myo-inositol 1,3,4,5,6-pentakisphosphate [nucleus]. inositol-1,3,4,5-triphosphate 6-kinase, nucleus (EC 2.7.1.151), encoded by YALI0B11286g. PMID 11956213. Reaction included due to orthology with S. cerevisiae gene, added by getModelFromHomology
- 1-phosphatidyl-1D-myo-inositol 3-phosphate [endoplasmic reticulum membrane] + 6.22319 prot_Q6CA45 [cytoplasm] + H2O [endoplasmic reticulum membrane] → 1-phosphatidyl-1D-myo-inositol [endoplasmic reticulum membrane] + phosphate [endoplasmic reticulum membrane]. PI 3-P phosphatase (EC 3.1.3.-), encoded by YALI0D05995g. PMID 22345606. Reaction included due to bidirectional BLAST with S. cerevisiae gene, collapsed lipid metabolism
- 1-phosphatidyl-1D-myo-inositol 3-phosphate [Golgi membrane] + 6.22319 prot_Q6CA45 [cytoplasm] + H2O [Golgi membrane] → 1-phosphatidyl-1D-myo-inositol [Golgi membrane] + phosphate [Golgi membrane]. PI 3-P phosphatase (EC 3.1.3.-), encoded by YALI0D05995g. PMID 22345606. Reaction included due to bidirectional BLAST with S. cerevisiae gene, collapsed lipid metabolism
- 1-phosphatidyl-1D-myo-inositol 4-phosphate [Golgi membrane] + 7.00183 prot_Q6CA45 [cytoplasm] + H2O [Golgi membrane] → 1-phosphatidyl-1D-myo-inositol [Golgi membrane] + phosphate [Golgi membrane]. PI 4-P phosphatase (EC 3.1.3.-), encoded by YALI0D05995g. PMID 22345606. Reaction included due to bidirectional BLAST with S. cerevisiae gene, collapsed lipid metabolism
- 1-phosphatidyl-1D-myo-inositol 3,5-bisphosphate [cell envelope] + 2.9876 prot_Q6CA28 [cytoplasm] + H2O [cell envelope] → 1-phosphatidyl-1D-myo-inositol 3-phosphate [cell envelope] + phosphate [cell envelope]. PI 3,5-P2 phosphatase (EC 3.1.3.-, 3.1.3.36), encoded by YALI0D06413g. PMID 22345606. Reaction included due to bidirectional BLAST with S. cerevisiae gene, collapsed lipid metabolism
- 1-phosphatidyl-1D-myo-inositol 3-phosphate [cell envelope] + 12.3645 prot_Q6CA28 [cytoplasm] + H2O [cell envelope] → 1-phosphatidyl-1D-myo-inositol [cell envelope] + phosphate [cell envelope]. PI 3-P phosphatase (EC 3.1.3.-, 3.1.3.36), encoded by YALI0D06413g. PMID 22345606. Reaction included due to bidirectional BLAST with S. cerevisiae gene, collapsed lipid metabolism
- 1-phosphatidyl-1D-myo-inositol 3,5-bisphosphate + 2.9876 prot_Q6CA28 + H2O → 1-phosphatidyl-1D-myo-inositol 3-phosphate + phosphate in the cytoplasm. PI 3,5-P2 phosphatase (EC 3.1.3.-, 3.1.3.36), encoded by YALI0D06413g. PMID 22345606. Reaction included due to bidirectional BLAST with S. cerevisiae gene, collapsed lipid metabolism
- 1-phosphatidyl-1D-myo-inositol 3-phosphate + 12.3645 prot_Q6CA28 + H2O → 1-phosphatidyl-1D-myo-inositol + phosphate in the cytoplasm. PI 3-P phosphatase (EC 3.1.3.-, 3.1.3.36, 3.1.3.64), encoded by YALI0D06413g. PMID 22345606. Reaction included due to bidirectional BLAST with S. cerevisiae gene, collapsed lipid metabolism
- 1-phosphatidyl-1D-myo-inositol 4,5-bisphosphate [cell envelope] + 2.9876 prot_Q6CA28 [cytoplasm] + H2O [cell envelope] → 1-phosphatidyl-1D-myo-inositol 4-phosphate [cell envelope] + phosphate [cell envelope]. PI 4,5-P2 phosphatase (EC 3.1.3.-, 3.1.3.36), encoded by YALI0D06413g. PMID 22345606. Reaction included due to bidirectional BLAST with S. cerevisiae gene, collapsed lipid metabolism
- 1-phosphatidyl-1D-myo-inositol 4-phosphate [cell envelope] + 16.4392 prot_Q6CA28 [cytoplasm] + H2O [cell envelope] → 1-phosphatidyl-1D-myo-inositol [cell envelope] + phosphate [cell envelope]. PI 4-P phosphatase (EC 3.1.3.-, 3.1.3.36), encoded by YALI0D06413g. PMID 22345606. Reaction included due to bidirectional BLAST with S. cerevisiae gene, collapsed lipid metabolism
- 1-phosphatidyl-1D-myo-inositol 4,5-bisphosphate + 2.9876 prot_Q6CA28 + H2O → 1-phosphatidyl-1D-myo-inositol 4-phosphate + phosphate in the cytoplasm. PI 4,5-P2 phosphatase (EC 3.1.3.-, 3.1.3.36), encoded by YALI0D06413g. PMID 22345606. Reaction included due to bidirectional BLAST with S. cerevisiae gene, collapsed lipid metabolism
- 1-phosphatidyl-1D-myo-inositol 4-phosphate + 16.4392 prot_Q6CA28 + H2O → 1-phosphatidyl-1D-myo-inositol + phosphate in the cytoplasm. PI 4-P phosphatase (EC 3.1.3.-, 3.1.3.36), encoded by YALI0D06413g. PMID 22345606. Reaction included due to bidirectional BLAST with S. cerevisiae gene, collapsed lipid metabolism
- 1-phosphatidyl-1D-myo-inositol 4,5-bisphosphate [endoplasmic reticulum membrane] + 0.775181 prot_Q6C1Z2 [cytoplasm] + H2O [endoplasmic reticulum membrane] → 1-phosphatidyl-1D-myo-inositol 4-phosphate [endoplasmic reticulum membrane] + phosphate [endoplasmic reticulum membrane]. PI 4,5-P2 phosphatase (EC 3.1.3.36), encoded by YALI0F12177g. PMID 22345606. Reaction included due to bidirectional BLAST with S. cerevisiae gene, collapsed lipid metabolism
- 1-phosphatidyl-1D-myo-inositol 4-phosphate [endoplasmic reticulum membrane] + 7.00183 prot_Q6CA45 [cytoplasm] + H2O [endoplasmic reticulum membrane] → 1-phosphatidyl-1D-myo-inositol [endoplasmic reticulum membrane] + phosphate [endoplasmic reticulum membrane]. PI 4-P phosphatase (EC 3.1.3.-), encoded by YALI0D05995g. PMID 22345606. Reaction included due to bidirectional BLAST with S. cerevisiae gene, collapsed lipid metabolism